# Microbial metabolism in diverse environments - Stutzerimonas kunmingensis (part 1 of 2)
KEGG pathway pkg01120
Organism: Stutzerimonas kunmingensis (Prokaryotes > Bacteria > other Gammaproteobacteria > Stutzerimonas)
Derived from the reference map by orthology, which does not show that the pathway is active here.
Class: Pathway map

Benzoate degradation, benzoate => catechol / methylbenzoate => methylcatechol (module M00551, complete in this genome)
1) Benzoate <=> (1R,6S)-1,6-Dihydroxycyclohexa-2,4-diene-1-carboxylate. Benzoate + NADH + H+ + Oxygen <=> (1R,6S)-1,6-Dihydroxycyclohexa-2,4-diene-1-carboxylate + NAD+ (R05621, EC 1.14.12.10). Catalysed by benzoate/toluate 1,2-dioxygenase subunit alpha: benA (LW136_09515); benzoate/toluate 1,2-dioxygenase subunit beta: benB (LW136_09520); benzoate/toluate 1,2-dioxygenase reductase component: LW136_09525.
2) (1R,6S)-1,6-Dihydroxycyclohexa-2,4-diene-1-carboxylate <=> Catechol. (1R,6S)-1,6-Dihydroxycyclohexa-2,4-diene-1-carboxylate + NAD+ <=> Catechol + NADH + CO2 + H+ (R00813, EC 1.3.1.25). Catalysed by dihydroxycyclohexadiene carboxylate dehydrogenase: LW136_09530.
3) New starting compound: Toluate <=> cis-1,2-Dihydroxy-4-methylcyclohexa-3,5-diene-1-carboxylate. Toluate + Oxygen + NADH + H+ <=> cis-1,2-Dihydroxy-4-methylcyclohexa-3,5-diene-1-carboxylate + NAD+ (R05290, EC 1.14.12.-). Catalysed by benzoate/toluate 1,2-dioxygenase subunit alpha: benA; benzoate/toluate 1,2-dioxygenase subunit beta: benB; benzoate/toluate 1,2-dioxygenase reductase component: LW136_09525.
4) cis-1,2-Dihydroxy-4-methylcyclohexa-3,5-diene-1-carboxylate <=> 4-Methylcatechol. cis-1,2-Dihydroxy-4-methylcyclohexa-3,5-diene-1-carboxylate + NAD+ <=> 4-Methylcatechol + CO2 + NADH + H+ (R05292, EC 1.3.1.67). Catalysed by dihydroxycyclohexadiene carboxylate dehydrogenase: LW136_09530.
5) New starting compound: o-Toluate <=> 1,2-Dihydroxy-6-methylcyclohexa-3,5-dienecarboxylate. o-Toluate + Oxygen + NADH + H+ <=> 1,2-Dihydroxy-6-methylcyclohexa-3,5-dienecarboxylate + NAD+ (R05428, EC 1.14.12.-). Catalysed by benzoate/toluate 1,2-dioxygenase subunit alpha: benA; benzoate/toluate 1,2-dioxygenase subunit beta: benB; benzoate/toluate 1,2-dioxygenase reductase component: LW136_09525.
6) 1,2-Dihydroxy-6-methylcyclohexa-3,5-dienecarboxylate <=> 2,3-Dihydroxytoluene. 1,2-Dihydroxy-6-methylcyclohexa-3,5-dienecarboxylate + NAD+ <=> 2,3-Dihydroxytoluene + NADH + CO2 + H+ (R05314, EC 1.3.1.68). Catalysed by dihydroxycyclohexadiene carboxylate dehydrogenase: LW136_09530.
7) New starting compound: m-Methylbenzoate <=> 1,6-Dihydroxy-5-methylcyclohexa-2,4-dienecarboxylate. m-Methylbenzoate + NADH + Oxygen + H+ <=> 1,6-Dihydroxy-5-methylcyclohexa-2,4-dienecarboxylate + NAD+ (R05665, EC 1.14.12.-). Catalysed by benzoate/toluate 1,2-dioxygenase subunit alpha: benA; benzoate/toluate 1,2-dioxygenase subunit beta: benB; benzoate/toluate 1,2-dioxygenase reductase component: LW136_09525.
8) 1,6-Dihydroxy-5-methylcyclohexa-2,4-dienecarboxylate <=> 2,3-Dihydroxytoluene. 1,6-Dihydroxy-5-methylcyclohexa-2,4-dienecarboxylate + NAD+ <=> 2,3-Dihydroxytoluene + CO2 + NADH + H+ (R05309, EC 1.3.1.-). Catalysed by dihydroxycyclohexadiene carboxylate dehydrogenase: LW136_09530.

Methylcitrate cycle (module M00982, complete in this genome)
1) Oxaloacetate + Propanoyl-CoA <=> 2-Methylcitrate. 2-Methylcitrate + CoA <=> Propanoyl-CoA + Oxaloacetate + H2O (R00931, EC 2.3.3.5). Catalysed by 2-methylcitrate synthase: prpC (LW136_11395).
2) 2-Methylcitrate <=> 2-Methyl-trans-aconitate. 2-Methylcitrate <=> 2-Methyl-trans-aconitate + H2O (R11263, EC 4.2.1.117). Catalysed by 2-methylcitrate dehydratase (2-methyl-trans-aconitate forming): acnD (LW136_11400).
3) 2-Methyl-trans-aconitate <=> (Z)-But-2-ene-1,2,3-tricarboxylate (R11264, EC 5.3.3.-). Catalysed by 2-methylaconitate isomerase: prpF (LW136_11405).
4) (Z)-But-2-ene-1,2,3-tricarboxylate <=> (2S,3R)-3-Hydroxybutane-1,2,3-tricarboxylate. (2S,3R)-3-Hydroxybutane-1,2,3-tricarboxylate <=> (Z)-But-2-ene-1,2,3-tricarboxylate + H2O (R04425, EC 4.2.1.99). Catalysed by aconitate hydratase 2 / 2-methylisocitrate dehydratase: acnB (LW136_11450); aconitate hydratase A / 2-methylisocitrate dehydratase: acnA (LW136_10420).
5) (2S,3R)-3-Hydroxybutane-1,2,3-tricarboxylate <=> Succinate. (2S,3R)-3-Hydroxybutane-1,2,3-tricarboxylate <=> Pyruvate + Succinate (R00409, EC 4.1.3.30). Catalysed by isocitrate/methylisocitrate lyase: LW136_12910; methylisocitrate lyase: prpB (LW136_11390).
6) Succinate <=> Fumarate. Quinone + Succinate <=> Hydroquinone + Fumarate (R02164, EC 1.3.5.1). Catalysed by succinate dehydrogenase flavoprotein subunit: sdhA (LW136_10545); succinate dehydrogenase iron-sulfur subunit: LW136_10550; succinate dehydrogenase cytochrome b subunit: sdhC (LW136_10535); succinate dehydrogenase membrane anchor subunit: sdhD (LW136_10540).
7) Fumarate <=> (S)-Malate. (S)-Malate <=> Fumarate + H2O (R01082, EC 4.2.1.2). Catalysed by fumarate hydratase, class I: LW136_16545; fumarate hydratase, class II: LW136_09605.
8) (S)-Malate <=> Oxaloacetate. (S)-Malate + Quinone <=> Oxaloacetate + Hydroquinone (R00361, EC 1.1.5.4). Catalysed by malate dehydrogenase (quinone): mqo (LW136_16765).

Ectoine biosynthesis, aspartate => ectoine (module M00033, complete in this genome)
1) L-Aspartate <=> 4-Phospho-L-aspartate. ATP + L-Aspartate <=> ADP + 4-Phospho-L-aspartate (R00480, EC 2.7.2.4). Catalysed by aspartate kinase: LW136_07790, LW136_21420.
2) 4-Phospho-L-aspartate <=> L-Aspartate 4-semialdehyde. L-Aspartate 4-semialdehyde + Orthophosphate + NADP+ <=> 4-Phospho-L-aspartate + NADPH + H+ (R02291, EC 1.2.1.11). Catalysed by aspartate-semialdehyde dehydrogenase: asd (LW136_10115).
3) L-Aspartate 4-semialdehyde <=> L-2,4-Diaminobutanoate. L-Glutamate + L-Aspartate 4-semialdehyde <=> 2-Oxoglutarate + L-2,4-Diaminobutanoate (R06977, EC 2.6.1.76). Catalysed by diaminobutyrate-2-oxoglutarate transaminase: ectB (LW136_21405).
4) L-2,4-Diaminobutanoate <=> N(gamma)-Acetyldiaminobutyrate. L-2,4-Diaminobutanoate + Acetyl-CoA <=> N(gamma)-Acetyldiaminobutyrate + CoA (R06978, EC 2.3.1.178). Catalysed by L-2,4-diaminobutyric acid acetyltransferase: ectA (LW136_21400).
5) N(gamma)-Acetyldiaminobutyrate <=> Ectoine. N(gamma)-Acetyldiaminobutyrate <=> H2O + Ectoine (R06979, EC 4.2.1.108). Catalysed by L-ectoine synthase: LW136_21410.

Pentose phosphate pathway, non-oxidative phase, fructose-6P => ribose-5P (module M00007, complete in this genome)
1) D-Fructose 6-phosphate + D-Glyceraldehyde 3-phosphate <=> D-Erythrose 4-phosphate + D-Xylulose 5-phosphate (R01067, EC 2.2.1.1). Catalysed by transketolase: tkt (LW136_01675).
2) D-Erythrose 4-phosphate + D-Fructose 6-phosphate <=> Sedoheptulose 7-phosphate + D-Glyceraldehyde 3-phosphate. Sedoheptulose 7-phosphate + D-Glyceraldehyde 3-phosphate <=> D-Erythrose 4-phosphate + D-Fructose 6-phosphate (R08575, EC 2.2.1.2). Catalysed by transaldolase: tal (LW136_09500).
3) Sedoheptulose 7-phosphate + D-Glyceraldehyde 3-phosphate <=> D-Ribose 5-phosphate + D-Xylulose 5-phosphate (R01641, EC 2.2.1.1). Catalysed by transketolase: tkt.
4) D-Xylulose 5-phosphate <=> D-Ribulose 5-phosphate. D-Ribulose 5-phosphate <=> D-Xylulose 5-phosphate (R01529, EC 5.1.3.1). Catalysed by ribulose-phosphate 3-epimerase: rpe (LW136_19010).
5) D-Ribulose 5-phosphate <=> D-Ribose 5-phosphate. D-Ribose 5-phosphate <=> D-Ribulose 5-phosphate (R01056, EC 5.3.1.6). Catalysed by ribose 5-phosphate isomerase A: rpiA (LW136_20220).

Denitrification, nitrate => nitrogen (module M00529, complete in this genome)
1) Nitrate <=> Nitrite. Nitrite + Acceptor + H2O <=> Nitrate + Reduced acceptor (R00798, EC 1.7.99.-). Catalysed by nitrate reductase / nitrite oxidoreductase, alpha subunit: LW136_18195; nitrate reductase / nitrite oxidoreductase, beta subunit: narH (LW136_18190); assimilatory nitrate reductase catalytic subunit: LW136_13555; nitrate reductase gamma subunit: narI (LW136_18180); nitrate reductase (cytochrome): napA (LW136_07540); nitrate reductase (cytochrome), electron transfer subunit: LW136_07535.
Alternative to step 1: Nitrate => Nitrite. 2 Ferrocytochrome + Nitrate <=> 2 Ferricytochrome + Nitrite + H2O (R03071, EC 1.9.6.1). Catalysed by nitrate reductase (cytochrome): napA.
2) Nitrite <=> Nitric oxide. Nitric oxide + H2O + Ferricytochrome c <=> Nitrite + Ferrocytochrome c + H+ (R00783, EC 1.7.2.1). Catalysed by nitrite reductase (NO-forming): nirK (LW136_11625). Alternatively: Nitric oxide + H2O + Oxidized azurin <=> Nitrite + Reduced azurin + H+ (R00785, EC 1.7.2.1). Catalysed by nitrite reductase (NO-forming): nirK.
3) Nitric oxide <=> Nitrous oxide. 2 Nitric oxide + 2 Ferrocytochrome c + 2 H+ <=> Nitrous oxide + 2 Ferricytochrome c + H2O (R00294, EC 1.7.2.5). Catalysed by nitric oxide reductase subunit C: LW136_03700, LW136_11630; nitric oxide reductase subunit B: LW136_03705, LW136_11635.
4) Nitrous oxide <=> Nitrogen. Nitrogen + 2 Ferricytochrome c + H2O <=> Nitrous oxide + 2 Ferrocytochrome c + 2 H+ (R02804, EC 1.7.2.4). Catalysed by nitrous-oxide reductase: LW136_03560.

Entner-Doudoroff pathway, glucose-6P => glyceraldehyde-3P + pyruvate (module M00008, complete in this genome)
1) beta-D-Glucose 6-phosphate <=> D-Glucono-1,5-lactone 6-phosphate. beta-D-Glucose 6-phosphate + NADP+ <=> D-Glucono-1,5-lactone 6-phosphate + NADPH + H+ (R02736, EC 1.1.1.363, 1.1.1.49). Catalysed by glucose-6-phosphate 1-dehydrogenase: zwf (LW136_13000), zwf (LW136_15085), zwf (LW136_21395).
2) D-Glucono-1,5-lactone 6-phosphate <=> 6-Phospho-D-gluconate. D-Glucono-1,5-lactone 6-phosphate + H2O <=> 6-Phospho-D-gluconate (R02035, EC 3.1.1.31). Catalysed by 6-phosphogluconolactonase: pgl (LW136_12995), pgl (LW136_15080); 6-phosphogluconolactonase: LW136_21590.
3) 6-Phospho-D-gluconate <=> 2-Dehydro-3-deoxy-6-phospho-D-gluconate. 6-Phospho-D-gluconate <=> 2-Dehydro-3-deoxy-6-phospho-D-gluconate + H2O (R02036, EC 4.2.1.12). Catalysed by phosphogluconate dehydratase: edd (LW136_13730), edd (LW136_15100).
4) 2-Dehydro-3-deoxy-6-phospho-D-gluconate <=> D-Glyceraldehyde 3-phosphate + Pyruvate (R05605, EC 4.1.2.14). Catalysed by 2-dehydro-3-deoxyphosphogluconate aldolase / (4S)-4-hydroxy-2-oxoglutarate aldolase: LW136_12990, LW136_15075.

Assimilatory sulfate reduction, sulfate => H2S (module M00176, complete in this genome)
1) Sulfate <=> Adenylyl sulfate. ATP + Sulfate <=> Diphosphate + Adenylyl sulfate (R00529, EC 2.7.7.4). Catalysed by bifunctional enzyme CysN/CysC: cysN (LW136_17025); sulfate adenylyltransferase subunit 2: cysD (LW136_17030).
2) Adenylyl sulfate <=> 3'-Phosphoadenylyl sulfate. ATP + Adenylyl sulfate <=> ADP + 3'-Phosphoadenylyl sulfate (R00509, EC 2.7.1.25). Catalysed by bifunctional enzyme CysN/CysC: cysN.
3) 3'-Phosphoadenylyl sulfate <=> Sulfite. Thioredoxin + 3'-Phosphoadenylyl sulfate <=> Thioredoxin disulfide + Sulfite + Adenosine 3',5'-bisphosphate (R02021, EC 1.8.4.8). Catalysed by phosphoadenosine phosphosulfate reductase: LW136_11355.
4) Sulfite <=> Hydrogen sulfide. Hydrogen sulfide + 3 NADP+ + 3 H2O <=> Sulfite + 3 NADPH + 3 H+ (R00858, EC 1.8.1.2). Catalysed by sulfite reductase (NADPH) flavoprotein alpha-component: LW136_17290; sulfite reductase (NADPH) hemoprotein beta-component: LW136_12525.

Catechol ortho-cleavage, catechol => 3-oxoadipate (module M00568, complete in this genome)
1) Catechol <=> cis,cis-Muconate. Catechol + Oxygen <=> cis,cis-Muconate (R00817, EC 1.13.11.1). Catalysed by catechol 1,2-dioxygenase: catA (LW136_09550).
2) cis,cis-Muconate <=> (S)-5-Oxo-2,5-dihydrofuran-2-acetate (R06989, EC 5.5.1.1). Catalysed by muconate cycloisomerase: LW136_09540.
3) (S)-5-Oxo-2,5-dihydrofuran-2-acetate <=> 2-Oxo-2,3-dihydrofuran-5-acetate (R06990, EC 5.3.3.4). Catalysed by muconolactone D-isomerase: catC (LW136_09545).
4) 2-Oxo-2,3-dihydrofuran-5-acetate <=> 3-Oxoadipate. 2-Oxo-2,3-dihydrofuran-5-acetate + H2O <=> 3-Oxoadipate (R02991, EC 3.1.1.24). Catalysed by 3-oxoadipate enol-lactonase: pcaD (LW136_07095).

Assimilatory nitrate reduction, nitrate => ammonia (module M00531, complete in this genome)
1) Nitrate <=> Nitrite. Reaction R00798 (LW136_18195, narH, LW136_13555, narI, napA, LW136_07535), as in step 1 of module M00529.
2) Nitrite <=> Ammonia. Ammonia + 3 NAD+ + 2 H2O <=> Nitrite + 3 NADH + 3 H+ (R00787, EC 1.7.1.15, 1.7.1.4). Catalysed by nitrite reductase (NADH) large subunit: nirB (LW136_10975); nitrite reductase (NADH) small subunit: nirD (LW136_10970); nitrite reductase [NAD(P)H] small subunit: nirD (LW136_13550); nitrite reductase [NAD(P)H] large subunit: nirB (LW136_13545). Alternatively: Ammonia + 3 NADP+ + 2 H2O <=> Nitrite + 3 NADPH + 3 H+ (R00789, EC 1.7.1.4). Catalysed by nitrite reductase [NAD(P)H] small subunit: nirD; nitrite reductase [NAD(P)H] large subunit: nirB.

Phosphate acetyltransferase-acetate kinase pathway, acetyl-CoA => acetate (module M00579, complete in this genome)
1) Acetyl-CoA <=> Acetyl phosphate. Acetyl-CoA + Orthophosphate <=> CoA + Acetyl phosphate (R00230, EC 2.3.1.8). Catalysed by phosphate acetyltransferase: pta (LW136_16655).
2) Acetyl phosphate <=> Acetate. ATP + Acetate <=> ADP + Acetyl phosphate (R00315, EC 2.7.2.1). Catalysed by acetate kinase: LW136_16650.

Reductive pentose phosphate cycle (Calvin cycle) (module M00165, partly present)
1) CO2 + D-Ribulose 1,5-bisphosphate <=> 3-Phospho-D-glycerate. Reaction R00024. No gene is listed for this step.
2) 3-Phospho-D-glycerate <=> 3-Phospho-D-glyceroyl phosphate. ATP + 3-Phospho-D-glycerate <=> ADP + 3-Phospho-D-glyceroyl phosphate (R01512, EC 2.7.2.3). Catalysed by phosphoglycerate kinase: LW136_01685.
3) 3-Phospho-D-glyceroyl phosphate <=> D-Glyceraldehyde 3-phosphate. D-Glyceraldehyde 3-phosphate + Orthophosphate + NAD+ <=> 3-Phospho-D-glyceroyl phosphate + NADH + H+ (R01061, EC 1.2.1.12). Catalysed by glyceraldehyde 3-phosphate dehydrogenase (phosphorylating): LW136_15035, gap (LW136_19790).
4) D-Glyceraldehyde 3-phosphate <=> Glycerone phosphate (R01015, EC 5.3.1.1). Catalysed by triosephosphate isomerase (TIM): tpiA (LW136_04670).
5) D-Glyceraldehyde 3-phosphate + Glycerone phosphate <=> D-Fructose 1,6-bisphosphate. D-Fructose 1,6-bisphosphate <=> Glycerone phosphate + D-Glyceraldehyde 3-phosphate (R01068, EC 4.1.2.13). Catalysed by fructose-bisphosphate aldolase, class II: fba (LW136_01700).
6) D-Fructose 1,6-bisphosphate <=> D-Fructose 6-phosphate. D-Fructose 1,6-bisphosphate + H2O <=> D-Fructose 6-phosphate + Orthophosphate (R00762, EC 3.1.3.11). Catalysed by fructose-1,6-bisphosphatase I: LW136_20630.
7) D-Fructose 6-phosphate + D-Glyceraldehyde 3-phosphate <=> D-Erythrose 4-phosphate + D-Xylulose 5-phosphate. Reaction R01067 (tkt), as in step 1 of module M00007.
8) D-Erythrose 4-phosphate + Glycerone phosphate <=> Sedoheptulose 1,7-bisphosphate. Sedoheptulose 1,7-bisphosphate <=> Glycerone phosphate + D-Erythrose 4-phosphate (R01829, EC 4.1.2.13). Catalysed by fructose-bisphosphate aldolase, class II: fba.
9) From the product of step 7: D-Erythrose 4-phosphate + D-Fructose 6-phosphate <=> Sedoheptulose 7-phosphate + D-Glyceraldehyde 3-phosphate. Reaction R08575 (tal), as in step 2 of module M00007.
10) From the product of step 8: Sedoheptulose 1,7-bisphosphate <=> Sedoheptulose 7-phosphate. Reaction R01845. No gene is listed for this step.
11) Sedoheptulose 7-phosphate + D-Glyceraldehyde 3-phosphate <=> D-Ribose 5-phosphate + D-Xylulose 5-phosphate. Reaction R01641 (tkt), as in step 3 of module M00007.
12) D-Ribose 5-phosphate <=> D-Ribulose 5-phosphate. Reaction R01056 (rpiA), as in step 5 of module M00007.
13) From the product of step 11: D-Xylulose 5-phosphate <=> D-Ribulose 5-phosphate. Reaction R01529 (rpe), as in step 4 of module M00007.
14) D-Ribulose 5-phosphate <=> D-Ribulose 1,5-bisphosphate. Reaction R01523. No gene is listed for this step.

Pentose phosphate pathway (Pentose phosphate cycle) (module M00004, partly present)
1) beta-D-Glucose 6-phosphate <=> D-Glucono-1,5-lactone 6-phosphate. Reaction R02736 (zwf), as in step 1 of module M00008. Alternatively: beta-D-Glucose 6-phosphate + NAD+ <=> D-Glucono-1,5-lactone 6-phosphate + NADH + H+ (R10907, EC 1.1.1.363). Catalysed by glucose-6-phosphate 1-dehydrogenase: zwf.
2) D-Glucono-1,5-lactone 6-phosphate <=> 6-Phospho-D-gluconate. Reaction R02035 (pgl, LW136_21590), as in step 2 of module M00008.
3) 6-Phospho-D-gluconate <=> D-Ribulose 5-phosphate. Reaction R01528 or R10221. No gene is listed for this step.
4) D-Ribulose 5-phosphate <=> D-Xylulose 5-phosphate. Reaction R01529 (rpe), as in step 4 of module M00007.
5) From the product of step 3: D-Ribulose 5-phosphate <=> D-Ribose 5-phosphate. Reaction R01056 (rpiA), as in step 5 of module M00007.
6) D-Ribose 5-phosphate + D-Xylulose 5-phosphate <=> Sedoheptulose 7-phosphate + D-Glyceraldehyde 3-phosphate. Reaction R01641 (tkt), as in step 3 of module M00007.
7) Sedoheptulose 7-phosphate + D-Glyceraldehyde 3-phosphate <=> D-Erythrose 4-phosphate + D-Fructose 6-phosphate. Reaction R08575 (tal), as in step 2 of module M00007.
8) D-Erythrose 4-phosphate + D-Xylulose 5-phosphate <=> D-Fructose 6-phosphate + D-Glyceraldehyde 3-phosphate. Reaction R01067 (tkt), as in step 1 of module M00007.
9) D-Fructose 6-phosphate <=> alpha-D-Glucose 6-phosphate. alpha-D-Glucose 6-phosphate <=> D-Fructose 6-phosphate (R13199, EC 5.3.1.9). Catalysed by glucose-6-phosphate isomerase: pgi (LW136_04755).
10) alpha-D-Glucose 6-phosphate <=> beta-D-Glucose 6-phosphate (R02739, EC 5.1.3.15, 5.3.1.9). Catalysed by glucose-6-phosphate 1-epimerase: LW136_00660; glucose-6-phosphate isomerase: pgi.

Reductive citrate cycle (Arnon-Buchanan cycle) (module M00173, partly present)
1) Acetyl-CoA <=> Pyruvate. Reaction R01196 or R10866. No gene is listed for this step.
2) Pyruvate <=> Phosphoenolpyruvate. ATP + Pyruvate + H2O <=> AMP + Phosphoenolpyruvate + Orthophosphate (R00199, EC 2.7.9.2). Catalysed by pyruvate, water dikinase: ppsA (LW136_11415).
3) Phosphoenolpyruvate <=> Oxaloacetate. Orthophosphate + Oxaloacetate <=> H2O + Phosphoenolpyruvate + CO2 (R00345, EC 4.1.1.31). Catalysed by phosphoenolpyruvate carboxylase: ppc (LW136_15400).
Alternative to steps 2-3: Pyruvate <=> Oxaloacetate. ATP + Pyruvate + HCO3- <=> ADP + Orthophosphate + Oxaloacetate (R00344, EC 6.4.1.1). Catalysed by pyruvate carboxylase subunit A: LW136_21375; pyruvate carboxylase subunit B: oadA (LW136_21370).
4) Oxaloacetate <=> (S)-Malate. Reaction R00342. No gene is listed for this step.
5) (S)-Malate <=> Fumarate. Reaction R01082 (LW136_16545, LW136_09605), as in step 7 of module M00982.
6) Fumarate <=> Succinate. Reaction R02164 (sdhA, LW136_10550, sdhC, sdhD), as in step 6 of module M00982.
7) Succinate <=> Succinyl-CoA. ATP + Succinate + CoA <=> ADP + Orthophosphate + Succinyl-CoA (R00405, EC 6.2.1.5). Catalysed by succinyl-CoA synthetase alpha subunit: sucD (LW136_10575); succinyl-CoA synthetase beta subunit: sucC (LW136_10570).
8) Succinyl-CoA <=> 2-Oxoglutarate. Reaction R01197. No gene is listed for this step.
9) 2-Oxoglutarate <=> Isocitrate. Isocitrate + NADP+ <=> 2-Oxoglutarate + CO2 + NADPH + H+ (R00267, EC 1.1.1.42). Catalysed by isocitrate dehydrogenase: icd (LW136_12860), LW136_12865.
10) Isocitrate <=> cis-Aconitate. Isocitrate <=> cis-Aconitate + H2O (R01900, EC 4.2.1.3). Catalysed by aconitate hydratase 2 / 2-methylisocitrate dehydratase: acnB; aconitate hydratase A / 2-methylisocitrate dehydratase: acnA.
11) cis-Aconitate <=> Citrate. Citrate <=> cis-Aconitate + H2O (R01325, EC 4.2.1.3). Catalysed by aconitate hydratase 2 / 2-methylisocitrate dehydratase: acnB; aconitate hydratase A / 2-methylisocitrate dehydratase: acnA.
12) Citrate <=> (3S)-Citryl-CoA. Reaction R01322. No gene is listed for this step.
13) (3S)-Citryl-CoA <=> Oxaloacetate + Acetyl-CoA. Reaction R00354. No gene is listed for this step.

Lysine degradation, bacteria, L-lysine => glutarate => succinate/acetyl-CoA (module M00957, partly present)
1) L-Lysine <=> 5-Aminopentanamide. Reaction R00449. No gene is listed for this step.
2) 5-Aminopentanamide <=> 5-Aminopentanoate. Reaction R02273. No gene is listed for this step.
3) 5-Aminopentanoate <=> 5-Oxopentanoate. 5-Aminopentanoate + 2-Oxoglutarate <=> 5-Oxopentanoate + L-Glutamate (R02274, EC 2.6.1.48). Catalysed by 5-aminovalerate/4-aminobutyrate aminotransferase: gabT (LW136_19015).
4) 5-Oxopentanoate <=> Glutarate. 5-Oxopentanoate + NAD+ + H2O <=> Glutarate + NADH + H+ (R02401, EC 1.2.1.20). Catalysed by succinate-semialdehyde dehydrogenase / glutarate-semialdehyde dehydrogenase: gabD (LW136_19020), gabD (LW136_21875).
5) Glutarate + 2-Oxoglutarate <=> (S)-2-Hydroxyglutarate + Succinate. Reaction R12216. No gene is listed for this step.
6) (S)-2-Hydroxyglutarate <=> 2-Oxoglutarate. Reaction R12217. No gene is listed for this step.
7) From the product of step 4: Glutarate <=> Glutaryl-CoA. Glutarate + Succinyl-CoA <=> Glutaryl-CoA + Succinate (R13035, EC 2.8.3.-). Catalysed by glutaryl-CoA transferase: LW136_20025.
8) Glutaryl-CoA <=> Crotonoyl-CoA. Glutaryl-CoA + Electron-transferring flavoprotein <=> Crotonoyl-CoA + Reduced electron-transferring flavoprotein + CO2 (R02488, EC 1.3.8.6). Catalysed by glutaryl-CoA dehydrogenase: LW136_20030.
9) Crotonoyl-CoA <=> (S)-3-Hydroxybutanoyl-CoA. (S)-3-Hydroxybutanoyl-CoA <=> Crotonoyl-CoA + H2O (R03026, EC 4.2.1.17). Catalysed by enoyl-CoA hydratase: LW136_10805; 3-hydroxyacyl-CoA dehydrogenase / enoyl-CoA hydratase / 3-hydroxybutyryl-CoA epimerase / enoyl-CoA isomerase: fadB (LW136_09845).
10) (S)-3-Hydroxybutanoyl-CoA <=> Acetoacetyl-CoA. (S)-3-Hydroxybutanoyl-CoA + NAD+ <=> Acetoacetyl-CoA + NADH + H+ (R01975, EC 1.1.1.35). Catalysed by 3-hydroxyacyl-CoA dehydrogenase / enoyl-CoA hydratase / 3-hydroxybutyryl-CoA epimerase / enoyl-CoA isomerase: fadB; 3-hydroxyacyl-CoA dehydrogenase: LW136_21865.
11) Acetoacetyl-CoA <=> Acetyl-CoA. 2 Acetyl-CoA <=> CoA + Acetoacetyl-CoA (R00238, EC 2.3.1.16, 2.3.1.9). Catalysed by acetyl-CoA C-acetyltransferase: LW136_05175, LW136_10765; acetyl-CoA acyltransferase: fadA (LW136_09850), LW136_14010.

Formaldehyde assimilation, serine pathway (module M00346, partly present)
1) Glycine <=> L-Serine. 5,10-Methylenetetrahydrofolate + Glycine + H2O <=> Tetrahydrofolate + L-Serine (R00945, EC 2.1.2.1). Catalysed by glycine hydroxymethyltransferase: LW136_17590.
2) L-Serine <=> Hydroxypyruvate. Reaction R00588. No gene is listed for this step.
3) Hydroxypyruvate <=> D-Glycerate. D-Glycerate + NAD+ <=> Hydroxypyruvate + NADH + H+ (R01388, EC 1.1.1.29). Catalysed by glycerate dehydrogenase: LW136_16695.
4) D-Glycerate <=> 2-Phospho-D-glycerate. D-Glycerate + ATP <=> 2-Phospho-D-glycerate + ADP (R08572, EC 2.7.1.165). Catalysed by glycerate 2-kinase: LW136_05635.
5) 2-Phospho-D-glycerate <=> Phosphoenolpyruvate. 2-Phospho-D-glycerate <=> Phosphoenolpyruvate + H2O (R00658, EC 4.2.1.11). Catalysed by enolase 1/2/3: eno (LW136_08700).
6) Phosphoenolpyruvate <=> Oxaloacetate. Reaction R00345 (ppc), as in step 3 of module M00173.
7) Oxaloacetate <=> (S)-Malate. Reaction R00342. No gene is listed for this step.
8) (S)-Malate <=> L-Malyl-CoA. Reaction R01256. No gene is listed for this step.
9) L-Malyl-CoA <=> Glyoxylate. Reaction R00473. No gene is listed for this step.
10) Glyoxylate <=> Glycine. Reaction R00588. No gene is listed for this step.

Dimethylsulfoniopropionate (DMSP) degradation, cleavage pathway, DMSP => acetyl-CoA (module M00991, partly present)
1) S,S-Dimethyl-beta-propiothetin <=> Dimethyl sulfide + 3-Hydroxypropanoate. Reaction R13452. No gene is listed for this step.
2) 3-Hydroxypropanoate <=> 3-Oxopropanoate (R13457). Catalysed by 3-hydroxypropionate dehydrogenase: LW136_19780.
3) 3-Oxopropanoate <=> Acetyl-CoA. 3-Oxopropanoate + CoA + NAD+ <=> Acetyl-CoA + CO2 + NADH + H+ (R00705, EC 1.2.1.18, 1.2.1.27). Catalysed by malonate-semialdehyde dehydrogenase (acetylating) / methylmalonate-semialdehyde dehydrogenase: LW136_10810, LW136_19775. Alternatively: 3-Oxopropanoate + CoA + NADP+ <=> Acetyl-CoA + CO2 + NADPH + H+ (R00706, EC 1.2.1.18). Catalysed by malonate-semialdehyde dehydrogenase (acetylating) / methylmalonate-semialdehyde dehydrogenase: LW136_10810, LW136_19775.

Dimethylsulfoniopropionate (DMSP) degradation, demethylation pathway, DMSP => methanethiol (module M00990, partly present)
1) S,S-Dimethyl-beta-propiothetin <=> 3-(Methylthio)propanoate. Reaction R10333. No gene is listed for this step.
2) 3-(Methylthio)propanoate <=> 3-(Methylthio)propanoyl-CoA. ATP + 3-(Methylthio)propanoate + CoA <=> AMP + Diphosphate + 3-(Methylthio)propanoyl-CoA (R10820, EC 6.2.1.44). Catalysed by 3-(methylthio)propionyl---CoA ligase: LW136_10775.
3) 3-(Methylthio)propanoyl-CoA <=> 3-(Methylthio)acryloyl-CoA. 3-(Methylthio)propanoyl-CoA + Acceptor <=> 3-(Methylthio)acryloyl-CoA + Reduced acceptor (R11130, EC 1.3.99.41). Catalysed by 3-(methylsulfanyl)propanoyl-CoA dehydrogenase: LW136_02130, LW136_02140, LW136_20690.
4) 3-(Methylthio)acryloyl-CoA <=> Methanethiol + Acetaldehyde. Reaction R10936. No gene is listed for this step.

Further reactions
Acetyl-CoA <=> Malonyl-CoA. ATP + Acetyl-CoA + HCO3- <=> ADP + Orthophosphate + Malonyl-CoA (R00742, EC 6.4.1.2). Catalysed by acetyl-CoA carboxylase, biotin carboxylase subunit: accC (LW136_04875); acetyl-CoA carboxylase carboxyl transferase subunit alpha: LW136_08680; acetyl-CoA carboxylase carboxyl transferase subunit beta: accD (LW136_10140); acetyl-CoA carboxylase biotin carboxyl carrier protein: accB (LW136_04880).
3-Hydroxypropionyl-CoA <=> Propenoyl-CoA. 3-Hydroxypropionyl-CoA <=> Propenoyl-CoA + H2O (R03045, EC 4.2.1.17). Catalysed by enoyl-CoA hydratase: LW136_10805; 3-hydroxyacyl-CoA dehydrogenase / enoyl-CoA hydratase / 3-hydroxybutyryl-CoA epimerase / enoyl-CoA isomerase: fadB.
Propenoyl-CoA <=> Propanoyl-CoA. Propanoyl-CoA + NADP+ <=> Propenoyl-CoA + NADPH + H+ (R00919, EC 1.3.1.-). Catalysed by acrylyl-CoA reductase (NADPH): LW136_12535.
(R)-3-Hydroxybutanoyl-CoA <=> Crotonoyl-CoA. (R)-3-Hydroxybutanoyl-CoA <=> Crotonoyl-CoA + H2O (R03027, EC 4.2.1.55). Catalysed by 3-hydroxybutyryl-CoA dehydratase: LW136_06450.
Oxaloacetate + Acetyl-CoA <=> Citrate. Citrate + CoA <=> Acetyl-CoA + H2O + Oxaloacetate (R00351, EC 2.3.3.1, 2.3.3.5). Catalysed by citrate synthase: gltA (LW136_10530); 2-methylcitrate synthase: prpC.
Isocitrate <=> Oxalosuccinate. Isocitrate + NADP+ <=> Oxalosuccinate + NADPH + H+ (R01899, EC 1.1.1.42). Catalysed by isocitrate dehydrogenase: icd, LW136_12865.
Oxalosuccinate <=> 2-Oxoglutarate. Oxalosuccinate <=> 2-Oxoglutarate + CO2 (R00268, EC 1.1.1.42). Catalysed by isocitrate dehydrogenase: icd, LW136_12865.
2-Oxoglutarate <=> L-Glutamate. L-Glutamate + NADP+ + H2O <=> 2-Oxoglutarate + Ammonia + NADPH + H+ (R00248, EC 1.4.1.13, 1.4.1.4). Catalysed by glutamate dehydrogenase (NADP+): gdhA (LW136_17960); glutamate synthase (NADPH) large chain: gltB (LW136_19430); glutamate synthase (NADPH) small chain: LW136_19425.
5-Carboxy-2-pentenoyl-CoA <=> (3S)-3-Hydroxyadipyl-CoA. 5-Carboxy-2-pentenoyl-CoA + H2O <=> (3S)-3-Hydroxyadipyl-CoA (R06942, EC 4.2.1.17). Catalysed by enoyl-CoA hydratase: LW136_10805; 3-hydroxyacyl-CoA dehydrogenase / enoyl-CoA hydratase / 3-hydroxybutyryl-CoA epimerase / enoyl-CoA isomerase: fadB.
(3S)-3-Hydroxyadipyl-CoA <=> 3-Oxoadipyl-CoA. (3S)-3-Hydroxyadipyl-CoA + NAD+ <=> 3-Oxoadipyl-CoA + NADH + H+ (R06941, EC 1.1.1.157, 1.1.1.35). Catalysed by 3-hydroxybutyryl-CoA dehydrogenase: LW136_19870; 3-hydroxyacyl-CoA dehydrogenase / enoyl-CoA hydratase / 3-hydroxybutyryl-CoA epimerase / enoyl-CoA isomerase: fadB.
3-Oxoadipyl-CoA <=> Succinyl-CoA. Succinyl-CoA + Acetyl-CoA <=> CoA + 3-Oxoadipyl-CoA (R00829, EC 2.3.1.16, 2.3.1.174). Catalysed by acetyl-CoA acyltransferase: fadA, LW136_14010; 3-oxoadipyl-CoA thiolase: pcaF (LW136_07090).
Acetate <=> Acetyl-CoA. ATP + Acetate + CoA <=> AMP + Diphosphate + Acetyl-CoA (R00235, EC 6.2.1.1). Catalysed by acetyl-CoA synthetase: acs (LW136_09830).
10-Formyltetrahydrofolate <=> 5,10-Methenyltetrahydrofolate. 5,10-Methenyltetrahydrofolate + H2O <=> 10-Formyltetrahydrofolate + H+ (R01655, EC 3.5.4.9). Catalysed by methylenetetrahydrofolate dehydrogenase (NADP+) / methenyltetrahydrofolate cyclohydrolase: folD (LW136_11495), folD (LW136_17800).
5,10-Methenyltetrahydrofolate <=> 5,10-Methylenetetrahydrofolate. 5,10-Methylenetetrahydrofolate + NADP+ <=> 5,10-Methenyltetrahydrofolate + NADPH (R01220, EC 1.5.1.5). Catalysed by methylenetetrahydrofolate dehydrogenase (NADP+) / methenyltetrahydrofolate cyclohydrolase: folD.
5,10-Methylenetetrahydrofolate <=> 5-Methyltetrahydrofolate. 5-Methyltetrahydrofolate + NAD+ <=> 5,10-Methylenetetrahydrofolate + NADH + H+ (R07168, EC 1.5.1.54). Catalysed by methylenetetrahydrofolate reductase (NADH): metF (LW136_01600).
D-Fructose 6-phosphate <=> D-Fructose 1,6-bisphosphate. ATP + D-Fructose 6-phosphate <=> ADP + D-Fructose 1,6-bisphosphate (R00756, EC 2.7.1.11). Catalysed by 6-phosphofructokinase 2: LW136_13525.
Oxaloacetate <=> Phosphoenolpyruvate. ATP + Oxaloacetate <=> ADP + Phosphoenolpyruvate + CO2 (R00341, EC 4.1.1.49). Catalysed by phosphoenolpyruvate carboxykinase (ATP): LW136_20790.
(S)-Malate <=> Pyruvate + CO2. (S)-Malate + NADP+ <=> Pyruvate + CO2 + NADPH + H+ (R00216, EC 1.1.1.40). Catalysed by malate dehydrogenase (oxaloacetate-decarboxylating)(NADP+): LW136_19480.
Nitrate <=> Nitrite. Nitrate + Hydroquinone <=> Nitrite + Quinone + H2O (R09497, EC 1.7.5.1). Catalysed by nitrate reductase / nitrite oxidoreductase, alpha subunit: LW136_18195; nitrate reductase / nitrite oxidoreductase, beta subunit: narH; nitrate reductase gamma subunit: narI.
Thiosulfate <=> Tetrathionate. 2 Thiosulfate + 2 Ferricytochrome c <=> Tetrathionate + 2 Ferrocytochrome c (R00029, EC 1.8.2.2). Catalysed by thiosulfate dehydrogenase: LW136_15880.
Thiosulfate <=> Sulfate. Thiosulfate + 5 H2O + 8 Ferricytochrome c <=> 2 Sulfate + 8 Ferrocytochrome c + 10 H+ (R10151). Catalysed by sulfur-oxidizing protein SoxY: LW136_12680.
Acetaldehyde <=> Acetate. Acetaldehyde + NAD+ + H2O <=> Acetate + NADH + H+ (R00710, EC 1.2.1.3). Catalysed by alcohol / (R,R)-butanediol / aldehyde dehydrogenase: LW136_02365.
Acetaldehyde <=> Acetate. Acetaldehyde + NADP+ + H2O <=> Acetate + NADPH + H+ (R00711, EC 1.2.1.-). Catalysed by aldehyde dehydrogenase: LW136_02910, LW136_11710.
Glycolate <=> Glyoxylate. Glycolate + Oxygen <=> Glyoxylate + Hydrogen peroxide (R00475, EC 1.1.3.15). Catalysed by glycolate dehydrogenase FAD-linked subunit: glcD (LW136_20090); glycolate dehydrogenase FAD-binding subunit: glcE (LW136_20085); glycolate dehydrogenase iron-sulfur subunit: glcF (LW136_20080).
Glycolate <=> Glyoxylate. Glycolate + Acceptor <=> Glyoxylate + Reduced acceptor (R00476, EC 1.1.99.14). Catalysed by glycolate dehydrogenase FAD-linked subunit: glcD; glycolate dehydrogenase FAD-binding subunit: glcE; glycolate dehydrogenase iron-sulfur subunit: glcF.
Glycolate <=> Glyoxylate. Glycolate + NAD+ <=> Glyoxylate + NADH + H+ (R00717, EC 1.1.1.29). Catalysed by glycerate dehydrogenase: LW136_16695.
Succinate <=> Succinyl-CoA. Succinyl-CoA + Acetate <=> Acetyl-CoA + Succinate (R10343, EC 2.8.3.18). Catalysed by succinyl-CoA:acetate CoA-transferase: LW136_02625, LW136_15645.
Fumarate + Acetoacetate <=> 4-Fumarylacetoacetate. Acetoacetate + Fumarate <=> 4-Fumarylacetoacetate + H2O (R01364, EC 3.7.1.2). Catalysed by fumarylacetoacetate (FAA) hydrolase: LW136_18325.
(S)-Malate <=> Glyoxylate. (S)-Malate + CoA <=> Acetyl-CoA + H2O + Glyoxylate (R00472, EC 2.3.3.9). Catalysed by malate synthase: LW136_01805, LW136_20070.
Pyruvate <=> Phosphoenolpyruvate. ATP + Pyruvate <=> ADP + Phosphoenolpyruvate (R00200, EC 2.7.1.40). Catalysed by pyruvate kinase: pyk (LW136_16530).
Pyruvate <=> Acetyl-CoA. Pyruvate + CoA + NAD+ <=> Acetyl-CoA + CO2 + NADH + H+ (R00209, EC 1.2.1.104). Catalysed by pyruvate dehydrogenase E1 component: aceE (LW136_02165); dihydrolipoyl dehydrogenase: lpdA (LW136_10565); pyruvate dehydrogenase E2 component (dihydrolipoyllysine-residue acetyltransferase): aceF (LW136_02160).
Succinate semialdehyde <=> Succinate. Succinate semialdehyde + NAD+ + H2O <=> Succinate + NADH + H+ (R00713, EC 1.2.1.16). Catalysed by succinate-semialdehyde dehydrogenase / glutarate-semialdehyde dehydrogenase: gabD.
